One subsystem of mitoMAP (conservative Mouse-GEM GPR patch) (james-os/Metabolic-pipeline), a genome-scale metabolic model of Mus musculus: 10 reactions and 17 genes.

- Glycine + H + Succinyl-CoA -> 5-Aminolevulinate + CO2 + CoA in the mitochondrion. ALASm Succinyl-CoA + Glycine --> 5-Aminolevulinate + CoA + CO2 (EC 2.3.1.37), encoded by (Alas1 or ENSG00000023330) or Alas2.
- 5-Aminolevulinate [mitochondrion] <-> 5-Aminolevulinate [cytosol]. 5AOPtm 5-Aminolevulinate transport out of mitochondrion, encoded by unknown gene.
- 2 5-Aminolevulinate <-> 2 H2O + H + Porphobilinogen in the cytosol. PPBNGS 2 5-Aminolevulinate --> Porphobilinogen + 2 H2O (EC 4.2.1.24), encoded by Alad or ENSG00000148218.
- H2O + 4 Porphobilinogen -> Hydroxymethylbilane + 4 Ammonia in the cytosol. HMBS 4 Porphobilinogen + H2O --> Hydroxymethylbilane + 4 Ammonia (EC 2.5.1.61, 4.3.1.8), encoded by Hmbs or ENSG00000256269.
- Hydroxymethylbilane <-> H2O + Uroporphyrinogen III in the cytosol. UPP3S Hydroxymethylbilane --> Uroporphyrinogen III + H2O (EC 4.2.1.75), encoded by Uros or ENSG00000188690.
- 4 H + Uroporphyrinogen III -> 4 CO2 + Coproporphyrinogen III in the cytosol. UPPDC1 Uroporphyrinogen III --> Coproporphyrinogen III + 4 CO2 (EC 4.1.1.37), encoded by Urod or ENSG00000126088.
- Coproporphyrinogen III + 2 H + Oxygen -> 2 CO2 + 2 H2O + Protoporphyrinogen IX in the cytosol. CPPPGO Coproporphyrinogen III + Oxygen --> Protoporphyrinogen IX + 2 CO2 + 2 H2O (EC 1.3.3.3), encoded by Cpox or ENSG00000080819.
- 3 Oxygen [mitochondrion] + 2 Protoporphyrinogen IX [cytosol] -> 6 H2O [mitochondrion] + 2 Protoporphyrin [mitochondrion]. PPPGOmB mitoMap Protoporphyrinogen IX + 3 Oxygen --> Protoporphyrin + 3 Hydrogen peroxide, encoded by Ppox or ENSG00000143224.
- Fe2 + Protoporphyrin -> 2 H + Heme in the mitochondrion. FCLTm Protoporphyrin + Fe2+ --> Heme + 2 H+ (EC 4.99.1.1), encoded by Fech or ENSG00000066926.
- 1.64 Proton Motive Force [cytosol] + ATP [mitochondrion] + Heme [mitochondrion] -> 1.64 Proton Motive Force [mitochondrion] + ADP [mitochondrion] + H [mitochondrion] + Heme [cytosol] + Orthophosphate [mitochondrion]. PHEMEtm Heme transport out of mitochondrion, encoded by unknown gene.

Genes: Alas1, ENSG00000023330, Alas2, Alad, ENSG00000148218, Hmbs, ENSG00000256269, Uros, ENSG00000188690, Urod, ENSG00000126088, Cpox, ENSG00000080819, Ppox, ENSG00000143224, Fech, ENSG00000066926

Subsystem: Haem Synthesis